Tyrosine metabolism in Streptococcus mutans N3209
Subsystem of AGORA2 Streptococcus mutans N3209, a genome-scale metabolic model of Streptococcus mutans N3209, version 2.01. It holds 5 reactions and 13 genes.

1. 3, 4-Dihydroxyphenylethyleneglycol:NAD+ Oxidoreductase, EC 1.1.1.1
   3,4-Dihydroxymandelaldehyde + proton + Nicotinamide adenine dinucleotide - reduced <=> 3,4-Dihydroxyphenylethyleneglycol + Nicotinamide adenine dinucleotide  (cytosol)
   Genes: SMU75_RS03085 or SMU75_RS07180

2. prephenate dehydrogenase, EC 1.3.1.12
   Nicotinamide adenine dinucleotide + Prephenate => 3-(4-hydroxyphenyl)pyruvate + Carbon dioxide + Nicotinamide adenine dinucleotide - reduced  (cytosol)
   Genes: 857125.3.871_15.peg

3. Tyrosine Transaminase, EC 2.6.1.1, 2.6.1.5, 2.6.1.57, 2.6.1.9
   2-Oxoglutarate + L-tyrosine <=> 3-(4-hydroxyphenyl)pyruvate + L-glutamate  (cytosol)
   Genes: 857125.3.344_20.peg or 857125.3.389_18.peg or 857125.3.683_21.peg or 857125.3.724_21.peg or 857125.3.843_21.peg

4. PrephenateNADP+ oxidoreductase(decarboxylating), EC 1.3.1.13
   Nicotinamide adenine dinucleotide phosphate + Prephenate => 3-(4-hydroxyphenyl)pyruvate + Carbon dioxide + Nicotinamide adenine dinucleotide phosphate - reduced  (cytosol)
   Genes: WP_002271132.1 or SMU75_RS05035

5. ATP:[protein]-L-tyrosine O-phosphotransferase (receptor-type)
   ATP + proton + Protein tyrosine <=> Protein Tyrosine Phosphate + ADP  (cytosol)
   Genes: WP_002263236.1 or I6L88_RS01990 [WP_002273067.1] or WP_002289696.1